Lysine Biosynthesis in Thermotoga maritima MSB8
Subsystem of iTZ479_v2 (SBGlab/SBG_GEMs), a genome-scale metabolic model of Thermotoga maritima MSB8. It holds 7 reactions and 7 genes.

reaction | equation | compartment | EC | gene rule | PMID
DHDPS: dihydrodipicolinate synthase | L-Aspartate 4-semialdehyde + Pyruvate -> 2,3-Dihydrodipicolinate + H+ + 2 H2O | cytoplasm | - | TM_1521 | -
DHDPRx_r: dihydrodipicolinate reductase (NADH) reversible | 2,3-Dihydrodipicolinate + H+ + NADH <-> NAD+ + 2,3,4,5-Tetrahydrodipicolinate | cytoplasm | 1.3.1.26 | TM_1520 | -
THPAT: L-2,3,4,5-tetrahydrodipicolinate N2-acetyltransferase | Acetyl-CoA + H2O + 2,3,4,5-Tetrahydrodipicolinate -> CoA + N-Acetyl-L-2-amino-6-oxopimelate | cytoplasm | 2.3.1.-, 2.3.1.89 | TM_1519 | -
ADAPAT: e N-acetyl-L,L-diaminopimelate aminotransferase | L-Glutamate + N-Acetyl-L-2-amino-6-oxopimelate <-> 2-Oxoglutarate + N6-Acetyl-LL-2,6-diaminoheptanedioate | cytoplasm | 2.6.1.- | TM_1785 | -
DAPDA: N-acetyl-L,L-diaminopimelate deacetylase | H2O + N6-Acetyl-LL-2,6-diaminoheptanedioate <-> LL-2,6-Diaminoheptanedioate + Acetate | cytoplasm | 3.5.1.47 | TM_1516 | -
DAPE: diaminopimelate epimerase | LL-2,6-Diaminoheptanedioate <-> meso-2,6-Diaminoheptanedioate | cytoplasm | 5.1.1.7 | TM_1522 | -
DAPDC: diaminopimelate decarboxylase | meso-2,6-Diaminoheptanedioate + H+ -> CO2 + L-Lysine | cytoplasm | 4.1.1.20 | TM_1517 | -